One subsystem of Enterobacter_aerogenes_KCTC_2190_SEED_model (auz107/DS_Lab), a genome-scale metabolic model of Klebsiella aerogenes KCTC 2190: 6 reactions and 4 genes.
The model file names no subsystems; reactions are grouped by the subsystem or pathway that their identifiers have in BiGG, VMH, KEGG or MetaCyc, so a group may be only a fragment of its pathway.

reaction | equation | compartment | EC | gene rule | PMID
Undecaprenyl-diphosphate phosphohydrolase | Bactoprenyl diphosphate + H2O → H+ + Phosphate + Undecaprenylphosphate | cytosol_0 | 3.6.1.27 | kb|g.55.peg.4166 | -
UDPMurAc(oyl-L-Ala-D-gamma-Glu-L-Lys-D-Ala-D-Ala):undecaprenyl- | UDP-N-acetylmuramoyl-L-alanyl-D-glutamyl-6-carboxy-L-lysyl-D-alanyl- D-alanine + Undecaprenylphosphate ⇌ Undecaprenyl-diphospho-N-acetylmuramoyl-L-alanyl-D-glutamyl-meso-2-6-diaminopimeloyl-D-alanyl-D-alanine + UMP | cytosol_0 | 2.7.8.13 | kb|g.55.peg.1930 | -
UDPMurAc(oyl-L-Ala-D-gamma-Glu-L-Lys-D-Ala-D-Ala):undecaprenyl- | UDPMurAc(oyl-L-Ala-D-gamma-Glu-L-Lys-D-Ala-D-Ala) + Undecaprenylphosphate ⇌ UMP + MurAc(oyl-L-Ala-D-gamma-Glu-L-Lys-D-Ala-D-Ala)-diphospho- undecaprenol | cytosol_0 | 2.7.8.13 | kb|g.55.peg.1930 | -
UDP-N-acetylglucosamine-N-acetylmuramyl-(pentapeptide)pyrophosphoryl-undecaprenol N-acetylglucosamine transferase | MurAc(oyl-L-Ala-D-gamma-Glu-L-Lys-D-Ala-D-Ala)-diphospho- undecaprenol + UDP-N-acetylglucosamine ⇌ UDP + Undecaprenyl-diphospho-N-acetylmuramoyl-(N-acetylglucosamine)-L-alanyl-gamma-D-glutamyl-L-lysyl-D-alanyl-D-alanine | cytosol_0 | 2.4.1.227 | kb|g.55.peg.1277 | -
Undecaprenyl-diphospho-N-acetylmuramoyl-(N-acetylglucosamine)- | ATP + NH3 + Undecaprenyl-diphospho-N-acetylmuramoyl-(N-acetylglucosamine)-L-alanyl-gamma-D-glutamyl-L-lysyl-D-alanyl-D-alanine → H+ + Phosphate + Undecaprenyl-diphospho-N-acetylmuramoyl-(N-acetylglucosamine)-L-alanyl-D-isoglutaminyl-L-lysyl-D-alanyl-D-alanine + ADP | cytosol_0 | 6.3.1.2 | kb|g.55.peg.238 | -
UDP-N-acetylglucosamine-N-acetylmuramyl-(pentapeptide)pyrophosphoryl-undecaprenol N-acetylglucosamine transferase | Undecaprenyl-diphospho-N-acetylmuramoyl-L-alanyl-D-glutamyl-meso-2-6-diaminopimeloyl-D-alanyl-D-alanine + UDP-N-acetylglucosamine ⇌ UDP + Undecaprenyl-diphospho-N-acetylmuramoyl--N-acetylglucosamine-L-ala-D-glu-meso-2-6-diaminopimeloyl-D-ala-D-ala | cytosol_0 | 2.4.1.227 | kb|g.55.peg.1277 | -

Genes: kb|g.55.peg.238, kb|g.55.peg.4166, kb|g.55.peg.1277, kb|g.55.peg.1930

Subsystem: Peptidoglycan biosynthesis